One subsystem of FNEB7-bin-3_model_KBase_model (celawson87/reverseEcology), a genome-scale metabolic model of an organism or community that the file does not name: 6 reactions and 5 genes.
The model file names no subsystems; reactions are grouped by the subsystem or pathway that their identifiers have in BiGG, VMH, KEGG or MetaCyc, so a group may be only a fragment of its pathway.

reaction | equation | compartment | EC | gene rule | PMID
LL-2,6-Diaminoheptanedioate 2-epimerase | LL-2,6-Diaminopimelate <=> meso-2,6-Diaminopimelate | cytosol_0 | 5.1.1.7 | FNEB7-bin-3.genome.CDS.6420 | -
UDP N acetylmuramoyl L alanyl D glutamate L meso 2 6 diaminoheptanedioate gamma ligase ADP forming | ATP + meso-2,6-Diaminopimelate + UDP-N-acetylmuramoyl-L-alanyl-D-glutamate => ADP + Phosphate + H+ + UDP-N-acetylmuramoyl-L-alanyl-D-gamma-glutamyl-meso-2-6-diaminopimelate | cytosol_0 | 6.3.2.13 | FNEB7-bin-3.genome.CDS.4042 | -
meso 2 6 diaminoheptanedioate carboxy lyase L lysine forming | H+ + meso-2,6-Diaminopimelate => CO2 + L-Lysine | cytosol_0 | 4.1.1.20 | FNEB7-bin-3.genome.CDS.7389 | -
rxn03012 | L-2-Amino-6-oxopimelate => H2O + H+ + tetrahydrodipicolinate | cytosol_0 | 3.5.99.- | unknown gene | -
Acetyl-CoA:L-2,3,4,5-tetrahydrodipicolinate N2-acetyltransferase | H2O + Acetyl-CoA + tetrahydrodipicolinate <=> CoA + L-2-Acetamido-6-oxopimelate | cytosol_0 | 2.3.1.89 | FNEB7-bin-3.genome.CDS.5369 | -
LL-2,6-diaminoheptanedioate:2-oxoglutarate aminotransferase | 2-Oxoglutarate + LL-2,6-Diaminopimelate => H2O + L-Glutamate + H+ + tetrahydrodipicolinate | cytosol_0 | 2.6.1.83 | FNEB7-bin-3.genome.CDS.6902 | -

Subsystem: Lysine biosynthesis